One subsystem of ModelinRefCondition_fgam (SystemsBioinformatics/cbmpy), a genome-scale metabolic model of an organism or community that the file does not name: 17 reactions.
The model file names no subsystems; reactions are grouped by the subsystem or pathway that their identifiers have in BiGG, VMH, KEGG or MetaCyc, so a group may be only a fragment of its pathway.

- ATP + H2O + L-Glutamine + UTP -> ADP + 2 H+ + Phosphate + L-Glutamate + CTP in the cytosol. CTP synthase (glutamine) (EC 6.3.4.2), no gene assigned.
- L-Aspartate + Carbamoyl phosphate -> H+ + Phosphate + N-Carbamoyl-L-aspartate in the cytosol. aspartate carbamoyltransferase (EC 2.1.3.2), no gene assigned.
- H2O + (S)-Dihydroorotate <-> H+ + N-Carbamoyl-L-aspartate in the cytosol. dihydroorotase (EC 3.5.2.3), no gene assigned.
- (S)-2-[5-Amino-1-(5-phospho-D-ribosyl)imidazole-4-carboxamido]succinate <-> 5-Amino-1-(5-Phospho-D-ribosyl)imidazole-4-carboxamide + Fumarate in the cytosol. adenylosuccinate lyase (EC 4.3.2.2), no gene assigned.
- 5-Amino-1-(5-Phospho-D-ribosyl)imidazole-4-carboxamide + 10-Formyltetrahydrofolate <-> 5-Formamido-1-(5-phospho-D-ribosyl)imidazole-4-carboxamide + 5,6,7,8-Tetrahydrofolate in the cytosol. phosphoribosylaminoimidazolecarboxamide formyltransferase (EC 2.1.2.3), no gene assigned.
- H2O + IMP <-> 5-Formamido-1-(5-phospho-D-ribosyl)imidazole-4-carboxamide in the cytosol. IMP cyclohydrolase (EC 2.1.2.3, 3.5.4.10), no gene assigned.
- 10-Formyltetrahydrofolate + N1-(5-Phospho-D-ribosyl)glycinamide <-> H+ + 5,6,7,8-Tetrahydrofolate + N2-Formyl-N1-(5-phospho-D-ribosyl)glycinamide in the cytosol. phosphoribosylglycinamide formyltransferase (EC 2.1.2.2), no gene assigned.
- ATP + H2O + L-Glutamine + N2-Formyl-N1-(5-phospho-D-ribosyl)glycinamide -> ADP + H+ + Phosphate + L-Glutamate + 2-(Formamido)-N1-(5-phospho-D-ribosyl)acetamidine in the cytosol. phosphoribosylformylglycinamidine synthase (EC 6.3.5.3), no gene assigned.
- ATP + 2-(Formamido)-N1-(5-phospho-D-ribosyl)acetamidine -> ADP + 2 H+ + Phosphate + 5-amino-1-(5-phospho-D-ribosyl)imidazole in the cytosol. phosphoribosylaminoimidazole synthase (EC 6.3.3.1), no gene assigned.
- N6-(1,2-Dicarboxyethyl)-AMP <-> AMP + Fumarate in the cytosol. adenylsuccinate lyase (EC 4.3.2.2), no gene assigned.
- NAD+ + H2O + IMP -> H+ + NADH + Xanthosine 5'-phosphate in the cytosol. IMP dehydrogenase (EC 1.1.1.205), no gene assigned.
- ATP + Ammonium + Xanthosine 5'-phosphate -> 2 H+ + Diphosphate + AMP + GMP in the cytosol. GMP synthase (EC 6.3.5.2), no gene assigned.
- ATP + H2O + L-Glutamine + Xanthosine 5'-phosphate -> 2 H+ + Diphosphate + L-Glutamate + AMP + GMP in the cytosol. GMP synthase (EC 6.3.5.2), no gene assigned.
- GTP + L-Aspartate + IMP -> 2 H+ + Phosphate + N6-(1,2-Dicarboxyethyl)-AMP + GDP in the cytosol. adenylosuccinate synthase (EC 6.3.4.4), no gene assigned.
- H+ + Orotidine 5'-phosphate -> CO2 + UMP in the cytosol. orotidine-5'-phosphate decarboxylase (EC 4.1.1.23), no gene assigned.
- Diphosphate + Orotidine 5'-phosphate <-> 5-Phospho-alpha-D-ribose 1-diphosphate + Orotate in the cytosol. orotate phosphoribosyltransferase (EC 2.4.2.10), no gene assigned.
- H2O + L-Glutamine + 5-Phospho-alpha-D-ribose 1-diphosphate -> Diphosphate + L-Glutamate + 5-Phospho-beta-D-ribosylamine in the cytosol. glutamine phosphoribosyldiphosphate amidotransferase (EC 2.4.2.14), no gene assigned.

Subsystem: Purine and Pyrimidine Biosynthesis